One subsystem of Path2Models BMID000000142797, a genome-scale metabolic model of Pectobacterium sp. (strain SCC3193): 15 reactions and 18 genes.
The model assigns no subsystems; reactions are grouped by the KEGG pathway of their KEGG reaction, so a group may be only a fragment of its pathway. Arrows are two-way because the pipeline did not curate directions.

- ATP + L-aspartate(1-) <=> 4-phosphonato-L-aspartic acid(2-) + ADP in the intracellular. ATP:L-aspartate 4-phosphotransferase (EC 2.7.2.4), encoded by W5S_0193 or W5S_4010 or W5S_4103.
- H(+) + 4-phosphonato-L-aspartic acid(2-) + NADPH <=> L-aspartate 4-semialdehyde + NADP(+) + phosphate in the intracellular. L-Aspartate-4-semialdehyde:NADP+ oxidoreductase (phosphorylating) (EC 1.2.1.11), encoded by W5S_4297.
- H(+) + NADH(2-) + L-aspartate 4-semialdehyde <=> L-homoserine zwitterion + NAD(+) in the intracellular. L-Homoserine:NAD+ oxidoreductase (EC 1.1.1.3), encoded by W5S_0193 or W5S_4010.
- H(+) + L-aspartate 4-semialdehyde + NADPH <=> L-homoserine zwitterion + NADP(+) in the intracellular. L-homoserine:NADP+ oxidoreductase (EC 1.1.1.3), encoded by W5S_0193 or W5S_4010.
- H(+) + NADPH + (S)-2,3-dihydrodipicolinate <=> (S)-2,3,4,5-tetrahydrodipicolinate(2-) + NADP(+) in the intracellular. 2,3,4,5-Tetrahydrodipicolinate:NADP+ oxidoreductase (EC 1.3.1.26), encoded by W5S_3991.
- H(+) + NADH(2-) + (S)-2,3-dihydrodipicolinate <=> (S)-2,3,4,5-tetrahydrodipicolinate(2-) + NAD(+) in the intracellular. 2,3,4,5-Tetrahydrodipicolinate:NAD+ oxidoreductase (EC 1.3.1.26), encoded by W5S_3991.
- H2O + (S)-2,3,4,5-tetrahydrodipicolinate(2-) + succinyl-CoA(5-) <=> CoA + L-2-succinylamino-6-oxoheptanedioate(3-) in the intracellular. Succinyl-CoA:2,3,4,5-tetrahydropyridine-2,6-dicarboxylate N-succinyltransferase (EC 2.3.1.117), encoded by W5S_3362.
- L-2-succinylamino-6-oxoheptanedioate(3-) + L-glutamate <=> N-(3-carboxylatopropionyl)-LL-2,6-diaminopimelate(2-) + 2-oxoglutarate in the intracellular. N-Succinyl-L-2,6-diaminoheptanedioate:2-oxoglutarate amino-transferase (EC 2.6.1.17), encoded by W5S_4190.
- succinate(2-) + (2S,6S)-2,6-diaminopimelic acid dizwitterion <=> N-(3-carboxylatopropionyl)-LL-2,6-diaminopimelate(2-) + H2O in the intracellular. N-Succinyl-LL-2,6-diaminoheptanedioate amidohydrolase (EC 3.5.1.18), encoded by W5S_3160.
- pyruvate + L-aspartate 4-semialdehyde <=> H(+) + H2O + (4S)-4-hydroxy-2,3,4,5-tetrahydro-(2S)-dipicolinate in the intracellular. L-aspartate-4-semialdehyde hydro-lyase [adding pyruvate and cyclizing; (2S,4S)-4-hydroxy-2,3,4,5-tetrahydrodipicolinate-forming] (EC 4.3.3.-, 4.3.3.7), encoded by W5S_0016 or W5S_3177 or W5S_3846 or W5S_3850 or W5S_4284.
- H(+) + UDP-N-acetylmuramoyl-L-alanyl-D-glutamyl-6-carboxy-L-lysyl-D-alanyl-D-alanine + ADP + phosphate <=> UDP-N-acetylmuramoyl-L-alanyl-D-gamma-glutamyl-meso-2,6-diaminoheptanedioate(4-) + ATP + D-alanyl-D-alanine in the intracellular. UDP-N-acetylmuramoyl-L-alanyl-D-glutamyl-meso-2,6-diaminoheptanedioate:D-alanyl-D-alanine ligase(ADP-forming) (EC 6.3.2.10, 6.3.2.15), encoded by W5S_3924.
- H(+) + UDP-N-acetylmuramoyl-L-alanyl-D-gamma-glutamyl-meso-2,6-diaminoheptanedioate(4-) + ADP + phosphate <=> ATP + meso-2,6-diaminopimelic acid dizwitterion + UDP-N-acetylmuramoyl-L-alanyl-D-glutamate(4-) in the intracellular. UDP-N-acetylmuramoyl-L-alanyl-D-glutamate:(L)-meso-2,6-diaminoheptanedioate gamma-ligase (ADP-forming) (EC 6.3.2.13), encoded by W5S_3925.
- (2S,6S)-2,6-diaminopimelic acid dizwitterion <=> meso-2,6-diaminopimelic acid dizwitterion in the intracellular. LL-2,6-Diaminoheptanedioate 2-epimerase (EC 5.1.1.7), encoded by W5S_4323.
- H(+) + meso-2,6-diaminopimelic acid dizwitterion <=> CO(2) + L-lysinium(1+) in the intracellular. meso-2,6-diaminoheptanedioate carboxy-lyase (L-lysine-forming) (EC 4.1.1.20), encoded by W5S_3760.
- H2O + but-1-ene-1,2,4-tricarboxylate <=> (2R)-homocitrate in the intracellular. 2-Hydroxybutane-1,2,4-tricarboxylate hydro-lyase (EC 4.2.1.114, 4.2.1.36, 4.2.1.79), encoded by W5S_2627.

Genes: W5S_0193, W5S_4010, W5S_4103, W5S_4297, W5S_3924, W5S_0016, W5S_3177, W5S_3846, W5S_3850, W5S_4284, W5S_3991, W5S_3362, W5S_4190, W5S_3160, W5S_4323, W5S_3760, W5S_3925, W5S_2627

Subsystem: Lysine biosynthesis